Pantothenate and CoA biosynthesis in Aliivibrio salmonicida (strain LFI1238)
Subsystem of Path2Models BMID000000141754, a genome-scale metabolic model of Aliivibrio salmonicida (strain LFI1238). It holds 19 reactions and 17 genes.
The model assigns no subsystems; reactions are grouped by the KEGG pathway of their KEGG reaction, so a group may be only a fragment of its pathway. Arrows are two-way because the pipeline did not curate directions.

1. pyruvate:pyruvate acetaldehydetransferase (decarboxylating) (MNXR392_i), EC 2.2.1.6, 4.1.3.18
   H(+) + 2 pyruvate <=> CO(2) + 2-acetyllactate  (intracellular)
   Genes: VSAL_I0054 or VSAL_I2705 or VSAL_I2706
   KEGG R00006, R00226

2. 2,3-Dihydroxy-3-methylbutanoate:NADP+ oxidoreductase (isomerizing) (MNXR3145_i), EC 1.1.1.86
   H(+) + 2-acetyllactate + NADPH <=> NADP(+) + 2,3-dihydroxy-3-methylbutanoate  (intracellular)
   Genes: VSAL_I0087
   KEGG R03051, R04439

3. 2,3-Dihydroxy-3-methylbutanoate hydro-lyase (MNXR1535_i), EC 4.2.1.9
   2,3-dihydroxy-3-methylbutanoate <=> H2O + 3-methyl-2-oxobutanoate  (intracellular)
   Genes: VSAL_I0053
   KEGG R01209, R04441

4. 5,10-Methylenetetrahydrofolate:3-methyl-2-oxobutanoate hydroxymethyltransferase (MNXR3626_i), EC 2.1.2.11
   (6R)-5,10-methylenetetrahydrofolate + H2O + 3-methyl-2-oxobutanoate <=> (6S)-5,6,7,8-tetrahydrofolate + 2-dehydropantoate  (intracellular)
   Genes: VSAL_I2609
   KEGG R01226

5. (R)-Pantoate:NADP+ 2-oxidoreductase (MNXR1788_i), EC 1.1.1.169
   H(+) + NADPH + 2-dehydropantoate <=> NADP(+) + (R)-pantoate  (intracellular)
   Genes: VSAL_I0942
   KEGG R02472

6. (R)-Pantoate:beta-alanine ligase (AMP-forming) (MNXR4088_i), EC 6.3.2.1
   H(+) + diphosphate(3-) + AMP + (R)-pantothenate <=> beta-alanine zwitterion + ATP + (R)-pantoate  (intracellular)
   Genes: VSAL_I2610
   KEGG R02473

7. L-aspartate 1-carboxy-lyase (beta-alanine-forming) (MNXR855_i), EC 4.1.1.11, 4.1.1.15
   H(+) + L-aspartate(1-) <=> CO(2) + beta-alanine zwitterion  (intracellular)
   Genes: VSAL_I1197 or VSAL_I2032
   KEGG R00489

8. Pantothenate amidohydrolase (MNXR6078_i), EC 3.5.1.22
   H2O + (R)-pantothenate <=> beta-alanine zwitterion + (R)-pantoate  (intracellular)
   Genes: VSAL_I2610
   KEGG R02474

9. N-[(R)-4'-Phosphopantothenoyl]-L-cysteine carboxy-lyase (MNXR4382_i), EC 4.1.1.36
   H(+) + N-[(R)-4-phosphonatopantothenoyl]-L-cysteinate <=> CO(2) + D-pantetheine 4'-phosphate  (intracellular)
   Genes: VSAL_I0193
   KEGG R03269

10. ATP:pantothenate 4'-phosphotransferase (MNXR5843_i), EC 2.7.1.33, 2.7.1.34
   H(+) + D-pantetheine 4'-phosphate + ADP <=> pantetheine + ATP  (intracellular)
   Genes: VSAL_I2875
   KEGG R02971

11. ATP:pantetheine-4'-phosphate adenylyltransferase (MNXR4514_i), EC 2.7.7.3
   H(+) + ATP + D-pantetheine 4'-phosphate <=> diphosphate(3-) + 3'-dephospho-CoA(2-)  (intracellular)
   Genes: VSAL_I0186
   KEGG R03035

12. ATP:dephospho-CoA 3'-phosphotransferase (MNXR1772_i), EC 2.7.1.24
   H(+) + CoA + ADP <=> ATP + 3'-dephospho-CoA(2-)  (intracellular)
   Genes: VSAL_I2633
   KEGG R00130

13. Dephospho-CoA nucleotidohydrolase (MNXR1773_i), EC 3.6.1.9
   H2O + 3'-dephospho-CoA(2-) <=> 2 H(+) + AMP + D-pantetheine 4'-phosphate  (intracellular)
   Genes: VSAL_I0186
   KEGG R03036

14. (R)-4'-Phosphopantothenate:L-cysteine ligase (MNXR4401_i), EC 6.3.2.5
   H(+) + diphosphate(3-) + AMP + N-[(R)-4-phosphonatopantothenoyl]-L-cysteinate <=> ATP + (R)-4'-phosphopantothenate + L-cysteine zwitterion  (intracellular)
   Genes: VSAL_I0193
   KEGG R04230

15. (R)-4'-Phosphopantothenate:L-cysteine ligase (MNXR4400_i), EC 6.3.2.5
   (R)-4'-phosphopantothenate + L-cysteine zwitterion + CTP(3-) <=> H(+) + diphosphate(3-) + CMP + N-[(R)-4-phosphonatopantothenoyl]-L-cysteinate  (intracellular)
   Genes: VSAL_I0193
   KEGG R04231

16. ATP:pantothenate 4'-phosphotransferase (MNXR15661_i), EC 2.7.1.33
   H(+) + N-[(R)-4-phosphonatopantothenoyl]-L-cysteinate + ADP <=> ATP + N-[(R)-pantothenoyl]-L-cysteinate  (intracellular)
   Genes: VSAL_I2875
   KEGG R04391

17. ATP:pantothenate 4'-phosphotransferase (MNXR4362_i), EC 2.7.1.33
   H(+) + (R)-4'-phosphopantothenate + ADP <=> ATP + (R)-pantothenate  (intracellular)
   Genes: VSAL_I2875
   KEGG R03018

18. L-Valine:2-oxoglutarate aminotransferase (MNXR32586_i), EC 2.6.1.42, 2.6.1.6
   3-methyl-2-oxobutanoate + L-glutamate <=> L-valine zwitterion + 2-oxoglutarate  (intracellular)
   Genes: VSAL_I1097 or VSAL_I2963
   KEGG R01214

19. CoA:apo-[acyl-carrier-protein] pantetheinephosphotransferase (MNXR35618_i), EC 2.7.8.-, 2.7.8.7
   CoA + apo-[acyl-carrier protein] <=> adenosine 3',5'-bisphosphate + holo-[acyl-carrier protein]  (intracellular)
   Genes: VSAL_I2521
   KEGG R01625

Genes: VSAL_I0053, VSAL_I0054, VSAL_I2705, VSAL_I2706, VSAL_I2610, VSAL_I1197, VSAL_I2032, VSAL_I2633, VSAL_I2521, VSAL_I2875, VSAL_I0193, VSAL_I0942, VSAL_I2609, VSAL_I0087, VSAL_I0186, VSAL_I1097, VSAL_I2963